2702.150 (emmamglass/Gardnerella_Pangenome): Exchange and demand reactions
Organism: Gardnerella vaginalis
47 reactions.

Boundary reactions, extracellular, both ways: Ca2+; 3MOP; Fe2+; 4MOP; Dethiobiotin; TPP; FADH2; K+; Na+; Mn2+; Co3+; Tetrathionate; Glycerophosphoglycerol; Mg; Phosphatidylethanolamine; Squalene 2,3-oxide; L-Histidine; Sulfite; methymenaquinol 7; O2; H+; Ubiquinone-8; L-Alanine; L-Arginine; L-Asparagine; L-Aspartate; L-Cysteine; L-Glutamine; L-Glutamate; Glycine; L-Isoleucine; L-Leucine; L-Lysine; L-Methionine; L-Phenylalanine; L-Proline; L-Serine; L-Threonine; L-Tryptophan; L-Tyrosine; L-Valine; D-Glucose; Co2+; Cl-; Histidine; N2.
Boundary reactions, cytosol, leaves the system: Biomass.